Terpenoid backbone biosynthesis in an organism or community that the file does not name
Subsystem of bin_151 (hariszaf/microbetag), a genome-scale metabolic model of an organism or community that the file does not name. It holds 11 reactions and 8 genes.
The model file names no subsystems; reactions are grouped by the subsystem or pathway that their identifiers have in BiGG, VMH, KEGG or MetaCyc, so a group may be only a fragment of its pathway.

- 2-C-methyl-D-erythritol4-phosphate + NADP <=> 1-deoxy-D-xylulose5-phosphate + NADPH + H+ in the cytosol. 1-Deoxy-D-xylulose-5-phosphate isomeroreductase (EC 1.1.1.267), encoded by bin_151.peg.2764.
- CTP + 2-C-methyl-D-erythritol4-phosphate => PPi + 4--cytidine5-diphospho-2-C-methyl-D-erythritol in the cytosol. CTP: 2-C-Methyl-D-erythritol 4-phosphate cytidylyltransferase (EC 2.7.7.60), encoded by bin_151.peg.1338.
- 4--cytidine5-diphospho-2-C-methyl-D-erythritol + ATP => ADP + H+ + 2-phospho-4--cytidine5-diphospho-2-C-methyl-D-erythritol in the cytosol. ATP:4-(Cytidine 5'-diphospho)-2-C-methyl-D-erythritol 2-phosphotransferase (EC 2.7.1.148), encoded by bin_151.peg.75.
- 2-phospho-4--cytidine5-diphospho-2-C-methyl-D-erythritol <=> 2-C-methyl-D-erythritol2-4-cyclodiphosphate + CMP in the cytosol. 2-Phospho-4-(cytidine 5'-diphospho)-2-C-methyl-D-erythritol CMP-lyase (cyclizing) (EC 4.6.1.12), encoded by bin_151.peg.1339.
- 2 H+ + 2-C-methyl-D-erythritol2-4-cyclodiphosphate + 2 Reducedferredoxin => H2O + 1-Hydroxy-2-methyl-2-butenyl 4-diphosphate + 2 Oxidizedferredoxin in the cytosol. (E)-4-hydroxy-3-methylbut-2-en-1-yl-diphosphate:oxidized ferredoxinoxidoreductase (hydrating) (EC 1.17.7.1), no gene assigned.
- 1-Hydroxy-2-methyl-2-butenyl 4-diphosphate + NADH + H+ => DMAPP + H2O + NAD in the cytosol. 1-hydroxy-2-methyl-2-(E)-butenyl 4-diphosphate reductase (dmpp) (EC 1.17.1.2), encoded by bin_151.peg.2104.
- Isopentenyldiphosphate + DMAPP => PPi + H+ + Geranyldiphosphate in the cytosol. Dimethylallyl-diphosphate:isopentenyl-diphosphate (EC 2.5.1.1), no gene assigned.
- Geranyldiphosphate + Isopentenyldiphosphate => PPi + H+ + Farnesyldiphosphate in the cytosol. Geranyl-diphosphate:isopentenyl-diphosphate geranyltrans-transferase (EC 2.5.1.10), encoded by bin_151.peg.270.
- 4 Isopentenyldiphosphate + Farnesyldiphosphate => 4 PPi + 4 H+ + all-trans-Heptaprenyl diphosphate in the cytosol. (2E,6E)-farnesyl-diphosphate:isopentenyl-diphosphate farnesyltranstransferase (adding 4 isopentenyl units) (EC 2.5.1.30), encoded by bin_151.peg.1918 or bin_151.peg.1783.
- NADPH + H+ + 1-Hydroxy-2-methyl-2-butenyl 4-diphosphate => H2O + NADP + Isopentenyldiphosphate in the cytosol. isopentenyl-diphosphate:NAD(P)+ oxidoreductase (EC 1.17.1.2), encoded by bin_151.peg.2104.
- 7 Isopentenyldiphosphate + trans,trans,cis-Geranylgeranyl diphosphate => 7 PPi + 7 H+ + Bactoprenyl diphosphate in the cytosol. (2E,6E)-farnesyl-diphosphate:isopentenyl-diphosphate cistransferase (adding 8 isopentenyl units) (EC 2.5.1.31), no gene assigned.

Genes: bin_151.peg.2764, bin_151.peg.1339, bin_151.peg.75, bin_151.peg.2104, bin_151.peg.1338, bin_151.peg.270, bin_151.peg.1918, bin_151.peg.1783